One subsystem of AGORA2 Acinetobacter baumannii Ab33333, a genome-scale metabolic model of Acinetobacter baumannii Ab33333, version 2.01: 131 reactions and 29 genes.

reaction | equation | compartment | EC | gene rule | PMID
10-methyl-trans-undec-2-enoyl-ACPNAD+ oxidoreductase (A-specific) | 10-methyl-trans-undec-2-enoyl-ACP + H+ + NADH → 10-methyl-undecanoyl-ACP + NAD+ | cytosol | 1.3.1.9 | W9K_RS19325 | -
10-methyl-undecanoyl-ACPmalonyl-[acyl-carrier-protein] C-acyltransferase (decarboxylating) | 10-methyl-undecanoyl-ACP + H+ + Malonyl-[acyl-carrier protein] → 12-methyl-3-oxo-tridecanoyl-ACP + acyl carrier protein + CO2 | cytosol | 2.3.1.41 | W9K_RS15885 and unknown gene | -
12-methyl-3-oxo-tridecanoyl-ACPNADP+ oxidoreductase | 12-methyl-3-oxo-tridecanoyl-ACP + H+ + NADPH ⇌ 12-methyl-3-hydroxy-tridecanoyl-ACP + NADP+ | cytosol | 1.1.1.100 | W9K_RS18580 or W9K_RS18070 or W9K_RS12215 or W9K_RS11315 or W9K_RS17355 or W9K_RS12385 | -
Fatty-acyl-ACP synthase (n-C14:0ACP), reversed | acyl carrier protein + CO2 + H2O + Myristoyl-ACP (n-C14:0ACP) + 2 NADP+ → Dodecanoyl-ACP (n-C12:0ACP) + 3 H+ + Malonyl-[acyl-carrier protein] + 2 NADPH | cytosol | - | - | -
3-oxoacyl-[acyl-carrier-protein] synthase (n-C14:0) | Dodecanoyl-ACP (n-C12:0ACP) + H+ + Malonyl-[acyl-carrier protein] → 3-Oxotetradecanoyl-[acyl-carrier protein] + acyl carrier protein + CO2 | cytosol | 2.3.1.41 | (W9K_RS15885 and unknown gene) or W9K_RS17865 | -
3-oxoacyl-[acyl-carrier-protein] reductase (n-C14:0) | 3-Oxotetradecanoyl-[acyl-carrier protein] + H+ + NADPH ⇌ (R)-3-Hydroxytetradecanoyl-[acyl-carrier protein] + NADP+ | cytosol | 1.1.1.100 | W9K_RS11315 or W9K_RS18580 or W9K_RS18070 or W9K_RS12215 or W9K_RS12385 or W9K_RS17355 | -
3-hydroxyacyl-[acyl-carrier-protein] dehydratase (n-C14:0) | (R)-3-Hydroxytetradecanoyl-[acyl-carrier protein] → H2O + trans-Tetradec-2-enoyl-[acyl-carrier protein] | cytosol | 4.2.1.59 | - | -
enoyl-[acyl-carrier-protein] reductase (NADH) (n-C14:0) | H+ + NADH + trans-Tetradec-2-enoyl-[acyl-carrier protein] → Myristoyl-ACP (n-C14:0ACP) + NAD+ | cytosol | 1.3.1.9 | W9K_RS19325 | -
3-oxoacyl-[acyl-carrier-protein] synthase (n-C16:0) | H+ + Malonyl-[acyl-carrier protein] + Myristoyl-ACP (n-C14:0ACP) → 3-Oxohexadecanoyl-[acyl-carrier protein] + acyl carrier protein + CO2 | cytosol | 2.3.1.41 | (unknown gene and W9K_RS15885) or W9K_RS17865 | -
3-oxoacyl-[acyl-carrier-protein] reductase (n-C16:0) | 3-Oxohexadecanoyl-[acyl-carrier protein] + H+ + NADPH ⇌ R-3-hydroxypalmitoyl-[acyl-carrier protein] + NADP+ | cytosol | 1.1.1.100 | W9K_RS12385 or W9K_RS17355 or W9K_RS18580 or W9K_RS18070 or W9K_RS12215 or W9K_RS11315 | -
3-oxoacyl-[acyl-carrier-protein] synthase (n-C10:0) | H+ + Malonyl-[acyl-carrier protein] + Octanoyl-ACP (n-C8:0ACP) → 3-Oxodecanoyl-[acyl-carrier protein] + acyl carrier protein + CO2 | cytosol | 2.3.1.41 | (W9K_RS15885 and unknown gene) or W9K_RS17865 | -
3-oxoacyl-[acyl-carrier-protein] reductase (n-C10:0) | 3-Oxodecanoyl-[acyl-carrier protein] + H+ + NADPH ⇌ (R)-3-Hydroxydecanoyl-[acyl-carrier protein] + NADP+ | cytosol | 1.1.1.100 | W9K_RS17355 or W9K_RS12385 or W9K_RS12215 or W9K_RS18580 or W9K_RS18070 or W9K_RS11315 | -
3-hydroxyacyl-[acyl-carrier-protein] dehydratase (n-C10:0) | (R)-3-Hydroxydecanoyl-[acyl-carrier protein] → H2O + trans-Dec-2-enoyl-[acyl-carrier protein] | cytosol | 4.2.1.59 | - | -
enoyl-[acyl-carrier-protein] reductase (NADH) (n-C10:0) | H+ + NADH + trans-Dec-2-enoyl-[acyl-carrier protein] → Decanoyl-ACP (n-C10:0ACP) + NAD+ | cytosol | 1.3.1.9 | W9K_RS19325 | -
3-oxoacyl-[acyl-carrier-protein] synthase (n-C12:0) | Decanoyl-ACP (n-C10:0ACP) + H+ + Malonyl-[acyl-carrier protein] → 3-Oxododecanoyl-[acyl-carrier protein] + acyl carrier protein + CO2 | cytosol | 2.3.1.41 | (unknown gene and W9K_RS15885) or W9K_RS17865 | -
3-oxoacyl-[acyl-carrier-protein] reductase (n-C12:0) | 3-Oxododecanoyl-[acyl-carrier protein] + H+ + NADPH ⇌ (R)-3-Hydroxydodecanoyl-[acyl-carrier protein] + NADP+ | cytosol | 1.1.1.100 | W9K_RS18070 or W9K_RS18580 or W9K_RS12215 or W9K_RS11315 or W9K_RS17355 or W9K_RS12385 | -
3-hydroxyacyl-[acyl-carrier-protein] dehydratase (n-C12:0) | (R)-3-Hydroxydodecanoyl-[acyl-carrier protein] → H2O + trans-Dodec-2-enoyl-[acyl-carrier protein] | cytosol | 4.2.1.59 | - | -
enoyl-[acyl-carrier-protein] reductase (NADH) (n-C12:0) | H+ + NADH + trans-Dodec-2-enoyl-[acyl-carrier protein] → Dodecanoyl-ACP (n-C12:0ACP) + NAD+ | cytosol | 1.3.1.9 | W9K_RS19325 | -
10-methyl-dodecanoyl-ACPmalonyl-[acyl-carrier-protein] C-acyltransferase (decarboxylating) | 10-methyl-dodecanoyl-ACP + H+ + Malonyl-[acyl-carrier protein] → 12-methyl-3-oxo-tetra-decanoyl-ACP + acyl carrier protein + CO2 | cytosol | 2.3.1.41 | unknown gene and W9K_RS15885 | -
12-methyl-3-oxo-tetra-decanoyl-ACPNADP+ oxidoreductase | 12-methyl-3-oxo-tetra-decanoyl-ACP + H+ + NADPH ⇌ 12-methyl-3-hydroxy-tetra-decanoyl-ACP + NADP+ | cytosol | 1.1.1.100 | W9K_RS18580 or W9K_RS18070 or W9K_RS11315 or W9K_RS12215 or W9K_RS12385 or W9K_RS17355 | -
12-methyl-3-hydroxy-tetra-decanoyl-ACP hydro-lyase | 12-methyl-3-hydroxy-tetra-decanoyl-ACP → 12-methyl-trans-tetra-dec-2-enoyl-ACP + H2O | cytosol | 4.2.1.59 | - | -
12-methyl-trans-tetra-dec-2-enoyl-ACPNAD+ oxidoreductase (A-specific) | 12-methyl-trans-tetra-dec-2-enoyl-ACP + H+ + NADH → 12-methyl-tetra-decanoyl-ACP + NAD+ | cytosol | 1.3.1.9 | W9K_RS19325 | -
12-methyl-tetra-decanoyl-ACPmalonyl-[acyl-carrier-protein] C-acyltransferase (decarboxylating) | 12-methyl-tetra-decanoyl-ACP + H+ + Malonyl-[acyl-carrier protein] → 14-methyl-3-oxo-hexa-decanoyl-ACP + acyl carrier protein + CO2 | cytosol | 2.3.1.41 | unknown gene and W9K_RS15885 | -
14-methyl-3-oxo-hexa-decanoyl-ACPNADP+ oxidoreductase | 14-methyl-3-oxo-hexa-decanoyl-ACP + H+ + NADPH ⇌ 14-methyl-3-hydroxy-hexa-decanoyl-ACP + NADP+ | cytosol | 1.1.1.100 | W9K_RS17355 or W9K_RS12385 or W9K_RS18070 or W9K_RS18580 or W9K_RS12215 or W9K_RS11315 | -
14-methyl-3-hydroxy-hexa-decanoyl-ACP hydro-lyase | 14-methyl-3-hydroxy-hexa-decanoyl-ACP → 14-methyl-trans-hexa-dec-2-enoyl-ACP + H2O | cytosol | 4.2.1.59 | - | -
14-methyl-trans-hexa-dec-2-enoyl-ACPNAD+ oxidoreductase (A-specific) | 14-methyl-trans-hexa-dec-2-enoyl-ACP + H+ + NADH → 14-methyl-hexa-decanoyl-ACP + NAD+ | cytosol | 1.3.1.9 | W9K_RS19325 | -
11-methyl-dodecanoyl-ACPmalonyl-[acyl-carrier-protein] C-acyltransferase (decarboxylating) | 11-methyl-dodecanoyl-ACP + H+ + Malonyl-[acyl-carrier protein] → 13-methyl-3-oxo-tetra-decanoyl-ACP + acyl carrier protein + CO2 | cytosol | 2.3.1.41 | unknown gene and W9K_RS15885 | -
13-methyl-3-oxo-tetra-decanoyl-ACPNADP+ oxidoreductase | 13-methyl-3-oxo-tetra-decanoyl-ACP + H+ + NADPH ⇌ 13-methyl-3-hydroxy-tetra-decanoyl-ACP + NADP+ | cytosol | 1.1.1.100 | W9K_RS18580 or W9K_RS18070 or W9K_RS11315 or W9K_RS12215 or W9K_RS17355 or W9K_RS12385 | -
13-methyl-3-hydroxy-tetra-decanoyl-ACP hydro-lyase | 13-methyl-3-hydroxy-tetra-decanoyl-ACP → 13-methyl-trans-tetra-dec-2-enoyl-ACP + H2O | cytosol | 4.2.1.59 | - | -
13-methyl-trans-tetra-dec-2-enoyl-ACPNAD+ oxidoreductase (A-specific) | 13-methyl-trans-tetra-dec-2-enoyl-ACP + H+ + NADH → 13-methyl-tetra-decanoyl-ACP + NAD+ | cytosol | 1.3.1.9 | W9K_RS19325 | -
13-methyl-tetra-decanoyl-ACPmalonyl-[acyl-carrier-protein] C-acyltransferase (decarboxylating) | 13-methyl-tetra-decanoyl-ACP + H+ + Malonyl-[acyl-carrier protein] → 15-methyl-3-oxo-hexa-decanoyl-ACP + acyl carrier protein + CO2 | cytosol | 2.3.1.41 | W9K_RS15885 and unknown gene | -
15-methyl-3-oxo-hexa-decanoyl-ACPNADP+ oxidoreductase | 15-methyl-3-oxo-hexa-decanoyl-ACP + H+ + NADPH ⇌ 15-methyl-3-hydroxy-hexa-decanoyl-ACP + NADP+ | cytosol | 1.1.1.100 | W9K_RS12385 or W9K_RS17355 or W9K_RS18070 or W9K_RS18580 or W9K_RS11315 or W9K_RS12215 | -
15-methyl-3-hydroxy-hexa-decanoyl-ACP hydro-lyase | 15-methyl-3-hydroxy-hexa-decanoyl-ACP → 15-methyl-trans-hexa-dec-2-enoyl-ACP + H2O | cytosol | 4.2.1.59 | - | -
15-methyl-trans-hexa-dec-2-enoyl-ACPNAD+ oxidoreductase (A-specific) | 15-methyl-trans-hexa-dec-2-enoyl-ACP + H+ + NADH → 15-methyl-hexa-decanoyl-ACP + NAD+ | cytosol | 1.3.1.9 | W9K_RS19325 | -
12-methyl-tridecanoyl-ACPmalonyl-[acyl-carrier-protein] C-acyltransferase (decarboxylating) | 12-methyl-tridecanoyl-ACP + H+ + Malonyl-[acyl-carrier protein] → 14-methyl-3-oxo-pentadecanoyl-ACP + acyl carrier protein + CO2 | cytosol | 2.3.1.41 | W9K_RS15885 and unknown gene | -
14-methyl-3-oxo-pentadecanoyl-ACPNADP+ oxidoreductase | 14-methyl-3-oxo-pentadecanoyl-ACP + H+ + NADPH ⇌ 14-methyl-3-hydroxy-pentadecanoyl-ACP + NADP+ | cytosol | 1.1.1.100 | W9K_RS11315 or W9K_RS18580 or W9K_RS18070 or W9K_RS12215 or W9K_RS12385 or W9K_RS17355 | -
3-oxoacyl-[acyl-carrier-protein] synthase (n-C18:0) | H+ + Malonyl-[acyl-carrier protein] + Palmitoyl-ACP (n-C16:0ACP) → 3-Oxooctadecanoyl-[acyl-carrier protein] + acyl carrier protein + CO2 | cytosol | 2.3.1.41 | W9K_RS15885 and unknown gene | -
3-oxoacyl-[acyl-carrier-protein] reductase (n-C18:0) | 3-Oxooctadecanoyl-[acyl-carrier protein] + H+ + NADPH ⇌ (R)-3-Hydroxyoctadecanoyl-[acyl-carrier protein] + NADP+ | cytosol | 1.1.1.100 | W9K_RS18070 or W9K_RS18580 or W9K_RS12215 or W9K_RS11315 or W9K_RS17355 or W9K_RS12385 | -
3-hydroxyacyl-[acyl-carrier-protein] dehydratase (n-C18:0) | (R)-3-Hydroxyoctadecanoyl-[acyl-carrier protein] → H2O + trans-octadec-2-enoyl-[acyl-carrier protein] | cytosol | 4.2.1.59 | - | -
enoyl-[acyl-carrier-protein] reductase (NADH) (n-C18:0) | H+ + NADH + trans-octadec-2-enoyl-[acyl-carrier protein] → NAD+ + Octadecanoyl-ACP (n-C18:0ACP) | cytosol | 1.3.1.9 | W9K_RS19325 | -
2-methylpropionyl-ACPmalonyl-[acyl-carrier-protein] C-acyltransferase (decarboxylating) | 2-methylpropionyl-ACP,isobutyryl-ACP + H+ + Malonyl-[acyl-carrier protein] → 4-methyl-3-oxo-pentanoyl-ACP + acyl carrier protein + CO2 | cytosol | 2.3.1.41 | unknown gene and W9K_RS15885 | -
4-methyl-3-oxo-pentanoyl-ACPNADP+ oxidoreductase | 4-methyl-3-oxo-pentanoyl-ACP + H+ + NADPH ⇌ 4-methyl-3-hydroxy-pentanoyl-ACP + NADP+ | cytosol | 1.1.1.100 | W9K_RS18580 or W9K_RS18070 or W9K_RS11315 or W9K_RS12215 or W9K_RS12385 or W9K_RS17355 | -
3-methylbutanoyl-ACPmalonyl-[acyl-carrier-protein] C-acyltransferase (decarboxylating) | 3-methylbutanoyl-ACP,isovaleryl-ACP + H+ + Malonyl-[acyl-carrier protein] → 5-methyl-3-oxo-hexanoyl-ACP + acyl carrier protein + CO2 | cytosol | 2.3.1.41 | W9K_RS15885 and unknown gene | -
5-methyl-3-oxo-hexanoyl-ACPNADP+ oxidoreductase | 5-methyl-3-oxo-hexanoyl-ACP + H+ + NADPH ⇌ 5-methyl-3-hydroxy-hexanoyl-ACP + NADP+ | cytosol | 1.1.1.100 | W9K_RS12215 or W9K_RS18580 or W9K_RS18070 or W9K_RS11315 or W9K_RS17355 or W9K_RS12385 | -
5-methyl-3-hydroxy-hexanoyl-ACP hydro-lyase | 5-methyl-3-hydroxy-hexanoyl-ACP → 5-methyl-trans-hex-2-enoyl-ACP + H2O | cytosol | 4.2.1.59 | - | -
5-methyl-trans-hex-2-enoyl-ACPNAD+ oxidoreductase (A-specific) | 5-methyl-trans-hex-2-enoyl-ACP + H+ + NADH → 5-methyl-hexanoyl-ACP + NAD+ | cytosol | 1.3.1.9 | W9K_RS19325 | -
5-methyl-hexanoyl-ACPmalonyl-[acyl-carrier-protein] C-acyltransferase (decarboxylating) | 5-methyl-hexanoyl-ACP + H+ + Malonyl-[acyl-carrier protein] → 7-methyl-3-oxo-octanoyl-ACP + acyl carrier protein + CO2 | cytosol | 2.3.1.41 | W9K_RS15885 and unknown gene | -
7-methyl-3-oxo-octanoyl-ACPNADP+ oxidoreductase | 7-methyl-3-oxo-octanoyl-ACP + H+ + NADPH ⇌ 7-methyl-3-hydroxy-octanoyl-ACP + NADP+ | cytosol | 1.1.1.100 | W9K_RS18070 or W9K_RS18580 or W9K_RS12215 or W9K_RS11315 or W9K_RS17355 or W9K_RS12385 | -
7-methyl-3-hydroxy-octanoyl-ACP hydro-lyase | 7-methyl-3-hydroxy-octanoyl-ACP → 7-methyl-trans-oct-2-enoyl-ACP + H2O | cytosol | 4.2.1.59 | - | -
7-methyl-trans-oct-2-enoyl-ACPNAD+ oxidoreductase (A-specific) | 7-methyl-trans-oct-2-enoyl-ACP + H+ + NADH → 7-methyl-octanoyl-ACP + NAD+ | cytosol | 1.3.1.9 | W9K_RS19325 | -
7-methyl-octanoyl-ACPmalonyl-[acyl-carrier-protein] C-acyltransferase (decarboxylating) | 7-methyl-octanoyl-ACP + H+ + Malonyl-[acyl-carrier protein] → 9-methyl-3-oxo-decanoyl-ACP + acyl carrier protein + CO2 | cytosol | 2.3.1.41 | W9K_RS15885 and unknown gene | -
9-methyl-3-oxo-decanoyl-ACPNADP+ oxidoreductase | 9-methyl-3-oxo-decanoyl-ACP + H+ + NADPH ⇌ 9-methyl-3-hydroxy-decanoyl-ACP + NADP+ | cytosol | 1.1.1.100 | W9K_RS18070 or W9K_RS18580 or W9K_RS12215 or W9K_RS11315 or W9K_RS17355 or W9K_RS12385 | -
9-methyl-3-hydroxy-decanoyl-ACP hydro-lyase | 9-methyl-3-hydroxy-decanoyl-ACP → 9-methyl-trans-dec-2-enoyl-ACP + H2O | cytosol | 4.2.1.59 | - | -
9-methyl-trans-dec-2-enoyl-ACPNAD+ oxidoreductase (A-specific) | 9-methyl-trans-dec-2-enoyl-ACP + H+ + NADH → 9-methyl-decanoyl-ACP + NAD+ | cytosol | 1.3.1.9 | W9K_RS19325 | -
9-methyl-decanoyl-ACPmalonyl-[acyl-carrier-protein] C-acyltransferase (decarboxylating) | 9-methyl-decanoyl-ACP + H+ + Malonyl-[acyl-carrier protein] → 11-methyl-3-oxo-dodecanoyl-ACP + acyl carrier protein + CO2 | cytosol | 2.3.1.41 | W9K_RS15885 and unknown gene | -
11-methyl-3-oxo-dodecanoyl-ACPNADP+ oxidoreductase | 11-methyl-3-oxo-dodecanoyl-ACP + H+ + NADPH ⇌ 11-methyl-3-hydroxy-dodecanoyl-ACP + NADP+ | cytosol | 1.1.1.100 | W9K_RS18580 or W9K_RS18070 or W9K_RS11315 or W9K_RS12215 or W9K_RS12385 or W9K_RS17355 | -
11-methyl-3-hydroxy-dodecanoyl-ACP hydro-lyase | 11-methyl-3-hydroxy-dodecanoyl-ACP → 11-methyl-trans-dodec-2-enoyl-ACP + H2O | cytosol | 4.2.1.59 | - | -
11-methyl-trans-dodec-2-enoyl-ACPNAD+ oxidoreductase (A-specific) | 11-methyl-trans-dodec-2-enoyl-ACP + H+ + NADH → 11-methyl-dodecanoyl-ACP + NAD+ | cytosol | 1.3.1.9 | W9K_RS19325 | -
4-methyl-3-oxo-hexanoyl-ACPmalonyl-[acyl-carrier-protein] C-acyltransferase (decarboxylating) | 2-methylbutanoyl-ACP,2-methylbutyryl-ACP + H+ + Malonyl-[acyl-carrier protein] → 4-methyl-3-oxo-hexanoyl-ACP + acyl carrier protein + CO2 | cytosol | 2.3.1.41 | unknown gene and W9K_RS15885 | -
4-methyl-3-oxo-hexanoyl-ACPNADP+ oxidoreductase | 4-methyl-3-oxo-hexanoyl-ACP + H+ + NADPH ⇌ 4-methyl-3-hydroxy-hexanoyl-ACP + NADP+ | cytosol | 1.1.1.100 | W9K_RS18070 or W9K_RS18580 or W9K_RS12215 or W9K_RS11315 or W9K_RS12385 or W9K_RS17355 | -
4-methyl-3-hydroxy-hexanoyl-ACP hydro-lyase | 4-methyl-3-hydroxy-hexanoyl-ACP → 4-methyl-trans-hex-2-enoyl-ACP + H2O | cytosol | 4.2.1.59 | - | -
4-methyl-trans-hex-2-enoyl-ACPNAD+ oxidoreductase (A-specific) | 4-methyl-trans-hex-2-enoyl-ACP + H+ + NADH → 4-methyl-hexanoyl-ACP + NAD+ | cytosol | 1.3.1.9 | W9K_RS19325 | -
4-methyl-hexanoyl-ACPmalonyl-[acyl-carrier-protein] C-acyltransferase (decarboxylating) | 4-methyl-hexanoyl-ACP + H+ + Malonyl-[acyl-carrier protein] → 6-methyl-3-oxo-octanoyl-ACP + acyl carrier protein + CO2 | cytosol | 2.3.1.41 | unknown gene and W9K_RS15885 | -
6-methyl-3-oxo-octanoyl-ACPNADP+ oxidoreductase | 6-methyl-3-oxo-octanoyl-ACP + H+ + NADPH ⇌ 6-methyl-3-hydroxy-octanoyl-ACP + NADP+ | cytosol | 1.1.1.100 | W9K_RS18070 or W9K_RS18580 or W9K_RS11315 or W9K_RS12215 or W9K_RS12385 or W9K_RS17355 | -
6-methyl-3-hydroxy-octanoyl-ACP hydro-lyase | 6-methyl-3-hydroxy-octanoyl-ACP → 6-methyl-trans-oct-2-enoyl-ACP + H2O | cytosol | 4.2.1.59 | - | -
6-methyl-trans-oct-2-enoyl-ACPNAD+ oxidoreductase (A-specific) | 6-methyl-trans-oct-2-enoyl-ACP + H+ + NADH → 6-methyl-octanoyl-ACP + NAD+ | cytosol | 1.3.1.9 | W9K_RS19325 | -
6-methyl-octanoyl-ACPmalonyl-[acyl-carrier-protein] C-acyltransferase (decarboxylating) | 6-methyl-octanoyl-ACP + H+ + Malonyl-[acyl-carrier protein] → 8-methyl-3-oxo-decanoyl-ACP + acyl carrier protein + CO2 | cytosol | 2.3.1.41 | W9K_RS15885 and unknown gene | -
8-methyl-3-oxo-decanoyl-ACPNADP+ oxidoreductase | 8-methyl-3-oxo-decanoyl-ACP + H+ + NADPH ⇌ 8-methyl-3-hydroxy-decanoyl-ACP + NADP+ | cytosol | 1.1.1.100 | W9K_RS17355 or W9K_RS12385 or W9K_RS18070 or W9K_RS18580 or W9K_RS12215 or W9K_RS11315 | -
8-methyl-3-hydroxy-decanoyl-ACP hydro-lyase | 8-methyl-3-hydroxy-decanoyl-ACP → 8-methyl-trans-dec-2-enoyl-ACP + H2O | cytosol | 4.2.1.59 | - | -
8-methyl-trans-dec-2-enoyl-ACPNAD+ oxidoreductase (A-specific) | 8-methyl-trans-dec-2-enoyl-ACP + H+ + NADH → 8-methyl-decanoyl-ACP + NAD+ | cytosol | 1.3.1.9 | W9K_RS19325 | -
8-methyl-decanoyl-ACPmalonyl-[acyl-carrier-protein] C-acyltransferase (decarboxylating) | 8-methyl-decanoyl-ACP + H+ + Malonyl-[acyl-carrier protein] → 10-methyl-3-oxo-dodecanoyl-ACP + acyl carrier protein + CO2 | cytosol | 2.3.1.41 | W9K_RS15885 and unknown gene | -
10-methyl-3-oxo-dodecanoyl-ACPNADP+ oxidoreductase | 10-methyl-3-oxo-dodecanoyl-ACP + H+ + NADPH ⇌ 10-methyl-3-hydroxy-dodecanoyl-ACP + NADP+ | cytosol | 1.1.1.100 | W9K_RS18070 or W9K_RS18580 or W9K_RS12215 or W9K_RS11315 or W9K_RS17355 or W9K_RS12385 | -
10-methyl-3-hydroxy-dodecanoyl-ACP hydro-lyase | 10-methyl-3-hydroxy-dodecanoyl-ACP → 10-methyl-trans-dodec-2-enoyl-ACP + H2O | cytosol | 4.2.1.59 | - | -
10-methyl-trans-dodec-2-enoyl-ACPNAD+ oxidoreductase (A-specific) | 10-methyl-trans-dodec-2-enoyl-ACP + H+ + NADH → 10-methyl-dodecanoyl-ACP + NAD+ | cytosol | 1.3.1.9 | W9K_RS19325 | -
4-methyl-pentanoyl-ACPmalonyl-[acyl-carrier-protein] C-acyltransferase (decarboxylating) | 4-methyl-pentanoyl-ACP + H+ + Malonyl-[acyl-carrier protein] → 6-methyl-3-oxo-heptanoyl-ACP + acyl carrier protein + CO2 | cytosol | 2.3.1.41 | W9K_RS15885 and unknown gene | -
6-methyl-3-oxo-heptanoyl-ACPNADP+ oxidoreductase | 6-methyl-3-oxo-heptanoyl-ACP + H+ + NADPH ⇌ 6-methyl-3-hydroxy-heptanoyl-ACP + NADP+ | cytosol | 1.1.1.100 | W9K_RS17355 or W9K_RS12385 or W9K_RS12215 or W9K_RS18580 or W9K_RS18070 or W9K_RS11315 | -
3-oxoacyl-[acyl-carrier-protein] synthase (n-C6:0) | Butyryl-ACP (n-C4:0ACP) + H+ + Malonyl-[acyl-carrier protein] → 3-Oxohexanoyl-[acyl-carrier protein] + acyl carrier protein + CO2 | cytosol | 2.3.1.41 | (unknown gene and W9K_RS15885) or W9K_RS17865 | -
3-oxoacyl-[acyl-carrier-protein] reductase (n-C6:0) | 3-Oxohexanoyl-[acyl-carrier protein] + H+ + NADPH ⇌ (R)-3-Hydroxyhexanoyl-[acyl-carrier protein] + NADP+ | cytosol | 1.1.1.100 | W9K_RS12215 or W9K_RS18580 or W9K_RS18070 or W9K_RS11315 or W9K_RS17355 or W9K_RS12385 | -
3-hydroxyacyl-[acyl-carrier-protein] dehydratase (n-C6:0) | (R)-3-Hydroxyhexanoyl-[acyl-carrier protein] → H2O + trans-Hex-2-enoyl-[acyl-carrier protein] | cytosol | 4.2.1.59 | - | -
enoyl-[acyl-carrier-protein] reductase (NADH) (n-C6:0) | H+ + NADH + trans-Hex-2-enoyl-[acyl-carrier protein] → Hexanoyl-ACP (n-C6:0ACP) + NAD+ | cytosol | 1.3.1.9 | W9K_RS19325 | -
3-oxoacyl-[acyl-carrier-protein] synthase (n-C8:0) | H+ + Hexanoyl-ACP (n-C6:0ACP) + Malonyl-[acyl-carrier protein] → 3-Oxooctanoyl-[acyl-carrier protein] + acyl carrier protein + CO2 | cytosol | 2.3.1.41 | (W9K_RS15885 and unknown gene) or W9K_RS17865 | -
3-oxoacyl-[acyl-carrier-protein] reductase (n-C8:0) | 3-Oxooctanoyl-[acyl-carrier protein] + H+ + NADPH ⇌ (R)-3-Hydroxyoctanoyl-[acyl-carrier protein] + NADP+ | cytosol | 1.1.1.100 | W9K_RS18580 or W9K_RS12215 or W9K_RS18070 or W9K_RS11315 or W9K_RS12385 or W9K_RS17355 | -
3-hydroxyacyl-[acyl-carrier-protein] dehydratase (n-C8:0) | (R)-3-Hydroxyoctanoyl-[acyl-carrier protein] → H2O + trans-Oct-2-enoyl-[acyl-carrier protein] | cytosol | 4.2.1.59 | - | -
enoyl-[acyl-carrier-protein] reductase (NADH) (n-C8:0) | H+ + NADH + trans-Oct-2-enoyl-[acyl-carrier protein] → NAD+ + Octanoyl-ACP (n-C8:0ACP) | cytosol | 1.3.1.9 | W9K_RS19325 | -
6-methyl-heptanoyl-ACPmalonyl-[acyl-carrier-protein] C-acyltransferase (decarboxylating) | 6-methyl-heptanoyl-ACP + H+ + Malonyl-[acyl-carrier protein] → 8-methyl-3-oxo-nonanoyl-ACP + acyl carrier protein + CO2 | cytosol | 2.3.1.41 | unknown gene and W9K_RS15885 | -
8-methyl-3-oxo-nonanoyl-ACPNADP+ oxidoreductase | 8-methyl-3-oxo-nonanoyl-ACP + H+ + NADPH ⇌ 8-methyl-3-hydroxy-nonanoyl-ACP + NADP+ | cytosol | 1.1.1.100 | W9K_RS18580 or W9K_RS11315 or W9K_RS18070 or W9K_RS12215 or W9K_RS17355 or W9K_RS12385 | -
8-methyl-nonanoyl-ACPmalonyl-[acyl-carrier-protein] C-acyltransferase (decarboxylating) | 8-methyl-nonanoyl-ACP + H+ + Malonyl-[acyl-carrier protein] → 10-methyl-3-oxo-undecanoyl-ACP + acyl carrier protein + CO2 | cytosol | 2.3.1.41 | W9K_RS15885 and unknown gene | -
10-methyl-3-oxo-undecanoyl-ACPNADP+ oxidoreductase | 10-methyl-3-oxo-undecanoyl-ACP + H+ + NADPH ⇌ 10-methyl-3-hydroxy-undecanoyl-ACP + NADP+ | cytosol | 1.1.1.100 | W9K_RS12385 or W9K_RS17355 or W9K_RS18580 or W9K_RS12215 or W9K_RS18070 or W9K_RS11315 | -
beta-ketoacyl-ACP synthase | Acetyl-ACP + H+ + Malonyl-[acyl-carrier protein] → acyl carrier protein + Acetoacetyl-ACP + CO2 | cytosol | 2.3.1.41 | (W9K_RS15885 and unknown gene) or W9K_RS17865 | -
3-oxoacyl-[acyl-carrier-protein] reductase (n-C4:0) | Acetoacetyl-ACP + H+ + NADPH ⇌ (3R)-3-Hydroxyacyl-[acyl-carrier protein] + NADP+ | cytosol | 1.1.1.100 | W9K_RS12385 or W9K_RS17355 or W9K_RS18580 or W9K_RS18070 or W9K_RS12215 or W9K_RS11315 | -
3-hydroxyacyl-[acyl-carrier-protein] dehydratase (n-C4:0) | (3R)-3-Hydroxyacyl-[acyl-carrier protein] → But-2-enoyl-[acyl-carrier protein] + H2O | cytosol | 4.2.1.59 | - | -
enoyl-[acyl-carrier-protein] reductase (NADH) (n-C4:0) | But-2-enoyl-[acyl-carrier protein] + H+ + NADH → Butyryl-ACP (n-C4:0ACP) + NAD+ | cytosol | 1.3.1.9 | W9K_RS19325 | -
12-methyl-trans-tridec-2-enoyl-ACPNAD+ oxidoreductase (A-specific) | 12-methyl-trans-tridec-2-enoyl-ACP + H+ + NADH → 12-methyl-tridecanoyl-ACP + NAD+ | cytosol | 1.3.1.9 | W9K_RS19325 | -
14-methyl-trans-pentadec-2-enoyl-ACPNAD+ oxidoreductase (A-specific) | 14-methyl-trans-pentadec-2-enoyl-ACP + H+ + NADH → 14-methyl-pentadecanoyl-ACP + NAD+ | cytosol | 1.3.1.9 | W9K_RS19325 | -
enoyl-[acyl-carrier-protein] reductase (NADH) (n-C16:0) | H+ + NADH + trans-Hexadec-2-enoyl-[acyl-carrier protein] → NAD+ + Palmitoyl-ACP (n-C16:0ACP) | cytosol | 1.3.1.9 | W9K_RS19325 | -
4-methyl-trans-pent-2-enoyl-ACPNAD+ oxidoreductase (A-specific) | 4-methyl-trans-pent-2-enoyl-ACP + H+ + NADH → 4-methyl-pentanoyl-ACP + NAD+ | cytosol | 1.3.1.9 | W9K_RS19325 | -
6-methyl-trans-hept-2-enoyl-ACPNAD+ oxidoreductase (A-specific) | 6-methyl-trans-hept-2-enoyl-ACP + H+ + NADH → 6-methyl-heptanoyl-ACP + NAD+ | cytosol | 1.3.1.9 | W9K_RS19325 | -
8-methyl-trans-non-2-enoyl-ACPNAD+ oxidoreductase (A-specific) | 8-methyl-trans-non-2-enoyl-ACP + H+ + NADH → 8-methyl-nonanoyl-ACP + NAD+ | cytosol | 1.3.1.9 | W9K_RS19325 | -
3-hydroxyacyl-CoA dehydratase (3-hydroxyisobutyryl-CoA) | 2-Methylprop-2-enoyl-CoA + H2O → (S)-3-Hydroxyisobutyryl-CoA | cytosol | 4.2.1.17 | W9K_RS21305 or W9K_RS20355 or W9K_RS14955 or W9K_RS19160 or W9K_RS17420 or W9K_RS08530 | -
2-Methylprop-2-enoyl-CoA (2-Methylbut-2-enoyl-CoA) | 2-methylcrotonoyl-CoA(4-) + H2O ⇌ (2S,3S)-3-hydroxy-2-methylbutanoyl-CoA(4-) | cytosol | 4.2.1.17 | (W9K_RS20355 or W9K_RS14955 or W9K_RS21305 or W9K_RS17420 or W9K_RS19160 or W9K_RS08530) or W9K_RS07125 | -
3-hydroxyacyl-CoA dehydrogenase (2-Methylacetoacetyl-CoA) | (2S,3S)-3-hydroxy-2-methylbutanoyl-CoA(4-) + NAD+ ⇌ 2-methylacetoacetyl-CoA(4-) + H+ + NADH | cytosol | 1.1.1.35 | W9K_RS07125 and (W9K_RS07125 or W9K_RS15545 or W9K_RS20355 or W9K_RS14930 or W9K_RS10845) | -
Fatty-Acid- Coenzyme A Ligase (Tetradecanoate) | ATP + CoA + tetradecanoate (n-C14:0) → AMP + Diphosphate + Tetradecanoyl-CoA (n-C14:0CoA) | cytosol | 6.2.1.3 | W9K_RS14830 or W9K_RS12410 or W9K_RS19890 or W9K_RS20855 | -
C160 Fatty Acid Activation | ATP + CoA + Hexadecanoate (n-C16:0) → AMP + Palmitoyl-CoA (n-C16:0CoA) + Diphosphate | cytosol | 6.2.1.3 | W9K_RS14830 or W9K_RS20855 or W9K_RS19890 or W9K_RS12410 | -
Fatty-Acid- Coenzyme A Ligase (Hexadecenoate) | ATP + CoA + Hexadecenoate (n-C16:1) ⇌ AMP + Hexadecenoyl-CoA (n-C16:1CoA) + Diphosphate | cytosol | - | W9K_RS12410 or W9K_RS19890 or W9K_RS20855 or W9K_RS14830 | -
C180 Fatty Acid Activation | ATP + CoA + octadecanoate (n-C18:0) → AMP + Diphosphate + Stearoyl-CoA (n-C18:0CoA) | cytosol | 6.2.1.3 | W9K_RS14830 or W9K_RS20855 or W9K_RS12410 or W9K_RS19890 | -
C181 Fatty Acid Activation | ATP + CoA + octadecenoate (n-C18:1) → AMP + Octadecenoyl-CoA (n-C18:1CoA) + Diphosphate | cytosol | 6.2.1.3 | W9K_RS20855 or W9K_RS12410 or W9K_RS19890 or W9K_RS14830 | -
fatty-acid--CoA ligase (ANTEISO15) | ATP + CoA + Fatty acid (Anteiso-C15:0) ⇌ fa4coa,Anteiso-C15:0 CoA Anteisopentadecanoyl-CoA + AMP + Diphosphate | cytosol | 6.2.1.3 | W9K_RS20855 or W9K_RS12410 or W9K_RS19890 or W9K_RS14830 | -
fatty-acid--CoA ligase (ANTEISO17) | ATP + CoA + Fatty acid (Anteiso-C17:0) ⇌ fa12coa,Anteiso-C17:0 CoA Anteisoheptadecanoyl-CoA + AMP + Diphosphate | cytosol | 6.2.1.3 | W9K_RS20855 or W9K_RS12410 or W9K_RS19890 or W9K_RS14830 | -
fatty-acid--CoA ligase (ISO14) | ATP + CoA + Fatty acid (Iso-C14:0) ⇌ AMP + fa1coa,Iso-C14:0 CoA Isotetradecanoyl-CoA + Diphosphate | cytosol | 6.2.1.3 | W9K_RS20855 or W9K_RS12410 or W9K_RS19890 or W9K_RS14830 | -
fatty-acid--CoA ligase (ISO15) | ATP + CoA + Fatty acid (Iso-C15:0) ⇌ AMP + fa3coa,Iso-C15:0 CoA Isopentadecanoyl-CoA + Diphosphate | cytosol | 6.2.1.3 | W9K_RS14830 or W9K_RS12410 or W9K_RS19890 or W9K_RS20855 | -
fatty-acid--CoA ligase (ISO16) | ATP + CoA + Fatty acid (iso-C16:0) ⇌ AMP + fa6coa,Iso-C16:0 CoA Isohexadecanoyl-CoA + Diphosphate | cytosol | 6.2.1.3 | W9K_RS12410 or W9K_RS19890 or W9K_RS20855 or W9K_RS14830 | -
fatty-acid--CoA ligase (ISO17) | ATP + CoA + Fatty acid (Iso-C17:0) ⇌ AMP + fa11coa, Iso-C17:0 CoA Isoheptadecanoyl-CoA + Diphosphate | cytosol | 6.2.1.3 | W9K_RS20855 or W9K_RS19890 or W9K_RS12410 or W9K_RS14830 | -
3-hydroxyacyl-CoA dehydrogenase (acetoacetyl-CoA) | Acetoacetyl-CoA + H+ + NADH ⇌ (S)-3-hydroxybutanoyl-CoA(4-) + NAD+ | cytosol | 1.1.1.35 | W9K_RS07125 and (W9K_RS15545 or W9K_RS07125 or W9K_RS14930 or W9K_RS20355 or W9K_RS10845) | -
3-hydroxyacyl-CoA dehydratase (3-hydroxybutanoyl-CoA) | (S)-3-hydroxybutanoyl-CoA(4-) ⇌ crotonoyl-CoA(4-) + H2O | cytosol | 4.2.1.17 | W9K_RS14955 or W9K_RS20355 or W9K_RS21305 or W9K_RS08530 or W9K_RS17420 or W9K_RS19160 | -
3-hydroxyacyl-CoA dehydrogenase (3-oxohexanoyl-CoA) | 3-Oxohexanoyl-CoA + H+ + NADH ⇌ (S)-3-Hydroxyhexanoyl-CoA + NAD+ | cytosol | 1.1.1.35 | W9K_RS07125 and (W9K_RS10845 or W9K_RS14930 or W9K_RS20355 or W9K_RS15545 or W9K_RS07125) | -
3-hydroxyacyl-CoA dehydrogenase (3-oxooctanoyl-CoA) | 3-Oxooctanoyl-CoA + H+ + NADH ⇌ (S)-3-Hydroxyoctanoyl-CoA + NAD+ | cytosol | 1.1.1.35 | W9K_RS07125 and (W9K_RS10845 or W9K_RS14930 or W9K_RS20355 or W9K_RS07125 or W9K_RS15545) | -
3-hydroxyacyl-CoA dehydratase (3-hydroxyoctanoyl-CoA) | (S)-3-Hydroxyoctanoyl-CoA ⇌ H2O + trans-Oct-2-enoyl-CoA | cytosol | 4.2.1.17 | W9K_RS08530 or W9K_RS17420 or W9K_RS19160 or W9K_RS21305 or W9K_RS14955 or W9K_RS20355 | -
acyl-CoA dehydrogenase (octanoyl-CoA), reversed | H+ + NADH + trans-Oct-2-enoyl-CoA → NAD+ + Octanoyl-CoA (n-C8:0CoA) | cytosol | 1.3.8.7, 1.3.8.8 | W9K_RS06560 or W9K_RS09800 or W9K_RS06305 or W9K_RS21270 or W9K_RS10080 or W9K_RS12150 | -
3-hydroxyacyl-CoA dehydrogenase (3-oxodecanoyl-CoA) | 3-Oxodecanoyl-CoA + H+ + NADH ⇌ (S)-3-Hydroxydecanoyl-CoA + NAD+ | cytosol | 1.1.1.35 | (W9K_RS20355 or W9K_RS14930 or W9K_RS15545 or W9K_RS07125 or W9K_RS10845) and W9K_RS07125 | -
3-hydroxyacyl-CoA dehydratase (3-hydroxydecanoyl-CoA) | (S)-3-Hydroxydecanoyl-CoA ⇌ trans-Dec-2-enoyl-CoA + H2O | cytosol | 4.2.1.17 | W9K_RS08530 or W9K_RS17420 or W9K_RS19160 or W9K_RS21305 or W9K_RS20355 or W9K_RS14955 | -
acyl-CoA dehydrogenase (decanoyl-CoA), reversed | trans-Dec-2-enoyl-CoA + H+ + NADH → Decanoyl-CoA (n-C10:0CoA) + NAD+ | cytosol | 1.3.8.7, 1.3.8.8 | W9K_RS10080 or W9K_RS12150 or W9K_RS06305 or W9K_RS09800 or W9K_RS06560 or W9K_RS21270 | -
3-hydroxyacyl-CoA dehydrogenase (3-oxododecanoyl-CoA) | 3-Oxododecanoyl-CoA + H+ + NADH ⇌ (S)-3-Hydroxydodecanoyl-CoA + NAD+ | cytosol | 1.1.1.35 | (W9K_RS07125 or W9K_RS15545 or W9K_RS14930 or W9K_RS20355 or W9K_RS10845) and W9K_RS07125 | -
3-hydroxyacyl-CoA dehydratase (3-hydroxydodecanoyl-CoA) | (S)-3-Hydroxydodecanoyl-CoA ⇌ trans-Dodec-2-enoyl-CoA + H2O | cytosol | 4.2.1.17 | W9K_RS08530 or W9K_RS19160 or W9K_RS17420 or W9K_RS21305 or W9K_RS14955 or W9K_RS20355 | -
acyl-CoA dehydrogenase (dodecanoyl-CoA), reversed | trans-Dodec-2-enoyl-CoA + H+ + NADH → Dodecanoyl-CoA (n-C12:0CoA) + NAD+ | cytosol | 1.3.8.7, 1.3.8.8 | W9K_RS06560 or W9K_RS09800 or W9K_RS06305 or W9K_RS21270 or W9K_RS10080 or W9K_RS12150 | -
3-hydroxyacyl-CoA dehydrogenase (3-oxotetradecanoyl-CoA) | 3-Oxotetradecanoyl-CoA + H+ + NADH ⇌ (S)-3-Hydroxytetradecanoyl-CoA + NAD+ | cytosol | 1.1.1.35 | W9K_RS07125 and (W9K_RS15545 or W9K_RS07125 or W9K_RS20355 or W9K_RS14930 or W9K_RS10845) | -
3-hydroxyacyl-CoA dehydratase (3-hydroxytetradecanoyl-CoA) | (S)-3-Hydroxytetradecanoyl-CoA ⇌ H2O + trans-Tetradec-2-enoyl-CoA | cytosol | 4.2.1.17 | W9K_RS21305 or W9K_RS20355 or W9K_RS14955 or W9K_RS08530 or W9K_RS19160 or W9K_RS17420 | -
acyl-CoA dehydrogenase (tetradecanoyl-CoA), reversed | H+ + NADH + trans-Tetradec-2-enoyl-CoA → NAD+ + Tetradecanoyl-CoA (n-C14:0CoA) | cytosol | 1.3.8.7, 1.3.8.8 | W9K_RS12150 or W9K_RS10080 or W9K_RS21270 or W9K_RS09800 or W9K_RS06305 or W9K_RS06560 | -
3-hydroxyacyl-CoA dehydrogenase (3-oxohexadecanoyl-CoA) | 3-oxopalmitoyl-CoA(4-) + H+ + NADH ⇌ (S)-3-Hydroxyhexadecanoyl-CoA + NAD+ | cytosol | 1.1.1.35 | (W9K_RS14930 or W9K_RS20355 or W9K_RS07125 or W9K_RS15545 or W9K_RS10845) and W9K_RS07125 | -
3-hydroxyacyl-CoA dehydratase (3-hydroxyhexadecanoyl-CoA) | (S)-3-Hydroxyhexadecanoyl-CoA ⇌ H2O + trans-Hexadec-2-enoyl-CoA | cytosol | 4.2.1.17 | W9K_RS21305 or W9K_RS20355 or W9K_RS14955 or W9K_RS08530 or W9K_RS17420 or W9K_RS19160 | -
acyl-CoA dehydrogenase (hexadecanoyl-CoA), irreversible | H+ + trans-Hexadec-2-enoyl-CoA + NADH → NAD+ + Palmitoyl-CoA (n-C16:0CoA) | cytosol | 1.3.8.7, 1.3.8.8 | W9K_RS12150 or W9K_RS10080 or W9K_RS21270 or W9K_RS06305 or W9K_RS09800 or W9K_RS06560 | -
3-hydroxyadipyl-CoA dehydrogenase (NADH) | (3S)-3-Hydroxyadipyl-CoA + NAD+ → H+ + NADH + 3-Oxoadipyl-CoA | cytosol | 1.1.1.35 | W9K_RS07125 and (W9K_RS10845 or W9K_RS14930 or W9K_RS20355 or W9K_RS07125 or W9K_RS15545) | -

Subsystem: Fatty acid synthesis